PlantCoreMetabolism v1.3.0 (NAMlab/PlantEd): biosynthesisofphenolics
Organism: an organism or community that the file does not name
9 reactions.

reaction | equation | compartment | EC | gene rule | PMID
PHE_NH4_Lyase_c_root: Phenylalanine Ammonia Lyase | PHE <-> CPD-674 + AMMONIUM | cytoplasm | 4.3.1.24 | - | -
RXN_8871_c_root: RXN-8871 | COUMARATE + H2O + 0.34 H+ -> ACET + 4-HYDROXYBENZALDEHYDE | cytoplasm | 3.7.1.- | - | -
6.2.1.34_RXN_p_root: 6.2.1.34-RXN | CO-A [plastid] + FERULIC-ACID [cytoplasm] + ATP [plastid] -> AMP [plastid] + FERULOYL-COA [cytoplasm] + PPI [plastid] | several | 6.2.1.34 | - | -
PHE_NH4_Lyase_c_stem: Phenylalanine Ammonia Lyase | PHE <-> CPD-674 + AMMONIUM | cytoplasm | 4.3.1.24 | - | -
RXN_8871_c_stem: RXN-8871 | COUMARATE + H2O + 0.34 H+ -> 4-HYDROXYBENZALDEHYDE + ACET | cytoplasm | 3.7.1.- | - | -
6.2.1.34_RXN_p_stem: 6.2.1.34-RXN | FERULIC-ACID [cytoplasm] + CO-A [plastid] + ATP [plastid] -> FERULOYL-COA [cytoplasm] + AMP [plastid] + PPI [plastid] | several | 6.2.1.34 | - | -
PHE_NH4_Lyase_c_leaf: Phenylalanine Ammonia Lyase | PHE <-> CPD-674 + AMMONIUM | cytoplasm | 4.3.1.24 | - | -
RXN_8871_c_leaf: RXN-8871 | COUMARATE + H2O + 0.34 H+ -> 4-HYDROXYBENZALDEHYDE + ACET | cytoplasm | 3.7.1.- | - | -
6.2.1.34_RXN_p_leaf: 6.2.1.34-RXN | FERULIC-ACID [cytoplasm] + CO-A [plastid] + ATP [plastid] -> FERULOYL-COA [cytoplasm] + AMP [plastid] + PPI [plastid] | several | 6.2.1.34 | - | -